EMBL GEMs Dechlorosoma suillum PS: Methylglyoxal Metabolism
Organism: Dechlorosoma suillum PS
4 reactions and 4 genes.
The model file names no subsystems; reactions are grouped by the subsystem or pathway that their identifiers have in BiGG, VMH, KEGG or MetaCyc, so a group may be only a fragment of its pathway.

- Dihydroxyacetone phosphate -> Methylglyoxal + Phosphate in the cytosol. Methylglyoxal synthase (EC 4.2.3.3), spontaneous (no gene).
- H+ + Methylglyoxal + NADPH -> Acetol + NADP+ in the cytosol. Aldose reductase (methylglyoxal) (EC 1.1.1.-), encoded by WP_014238381.1.
- Reduced glutathione + Methylglyoxal -> (R)-S-Lactoylglutathione in the cytosol. Lactoylglutathione lyase (EC 4.4.1.5), encoded by WP_014236306.1.
- H2O + (R)-S-Lactoylglutathione -> Reduced glutathione + H+ + D-Lactate in the cytosol. Hydroxyacylglutathione hydrolase (EC 3.1.2.6), encoded by WP_014237531.1 or WP_083833919.1.

Genes: WP_014238381.1, WP_014237531.1, WP_083833919.1, WP_014236306.1